AGORA2 Streptococcus dysgalactiae subsp equisimilis ATCC 12394: Vitamin B12 metabolism
Organism: Streptococcus dysgalactiae subsp equisimilis ATCC 12394
6 reactions.

- ATP + Cobinamide + proton ⇌ Adenosyl cobinamide + triphosphate(5-) in the cytosol. Cobinamide adenyltransferase (EC 2.5.1.17), no gene assigned.
- Adenosyl cobinamide + ATP → Adenosyl cobinamide phosphate + ADP + proton in the cytosol. Adenosyl cobinamide kinase (EC 2.7.1.156), no gene assigned.
- Adenosyl cobinamide phosphate + GTP + proton → Adenosine-GDP-cobinamide + Diphosphate in the cytosol. Adenosyl cobinamide phosphate guanyltransferase (EC 2.7.1.156), no gene assigned.
- Adenosine-GDP-cobinamide + N1-(alpha-D-ribosyl)-5,6-dimethylbenzimidazole → Adenosylcobalamin + GMP + proton in the cytosol. Adenosylcobalamin 5-phosphate synthase (EC 3.1.3.73), no gene assigned.
- 2 S-Adenosyl-L-methionine + Coproporphyrinogen III → 2 Carbon dioxide + 2 5-Deoxyadenosine + 2 L-methionine + Protoporphyrinogen IX in the cytosol. Oxygen Independent coproporphyrinogen-III oxidase (EC 1.3.99.22), no gene assigned.
- N1-(5-Phospho-alpha-D-ribosyl)-5,6-dimethylbenzimidazole + Water → hydrogenphosphate + N1-(alpha-D-ribosyl)-5,6-dimethylbenzimidazole in the cytosol. alpha-ribazole 5-phosphate phosphatase (EC 3.1.3.-), no gene assigned.